One subsystem of EMBL GEMs Helicobacter bilis AAQJH, a genome-scale metabolic model of Helicobacter bilis AAQJH: 5 reactions and 3 genes.
The model file names no subsystems; reactions are grouped by the subsystem or pathway that their identifiers have in BiGG, VMH, KEGG or MetaCyc, so a group may be only a fragment of its pathway.

1. Agmatine deaminase, EC 3.5.3.12
   Agmatine + H2O -> H+ + Ammonium + N-Carbamoylputrescine  (cytosol)
   Genes: WP_077388584.1

2. N-carbamoylputrescine amidohydrolase
   2 H+ + 2 H2O + N-Carbamoylputrescine -> Bicarbonate + Ammonium + Putrescine  (cytosol)
   Genes: WP_077390008.1

3. Nitrate reductase (Ubiquinol-8)
   Ubiquinol-8 [cytosol] + Nitrate [periplasm] -> Ubiquinone-8 [cytosol] + H2O [periplasm] + Nitrite [periplasm]

4. Nitrite Reductase (Menaquinole-8, periplasm)
   3 Menaquinol 8 [cytosol] + 2 H+ [periplasm] + Nitrite [periplasm] -> 3 Menaquinone 8 [cytosol] + 2 H2O [periplasm] + Ammonium [periplasm]

5. Nitric oxide dioxygenase, EC 1.14.12.17
   NADPH + 2 Nitric oxide + 2 O2 -> H+ + NADP+ + 2 Nitrate  (cytosol)
   Genes: WP_077389719.1

Subsystem: Nitrogen metabolism